Pathway: Benzoate degradation - Microbulbifer sp. SH-1
KEGG pathway micl00362
Organism: Microbulbifer sp. SH-1 (Prokaryotes > Bacteria > other Gammaproteobacteria > Microbulbifer)
The steps and any description are KEGG's general ones. This genome's genes are matched to them by orthology.
Only part of this genome's gene assignments is listed here.
Class: Metabolism > Xenobiotics biodegradation and metabolism

Reactions:
* Cyclohexane-1-carboxylate => trans-4-Hydroxycyclohexanecarboxylate. Cyclohexane-1-carboxylate + 2 Reduced ferredoxin + Oxygen + 2 H+ <=> trans-4-Hydroxycyclohexanecarboxylate + 2 Oxidized ferredoxin + H2O (R13327, EC 1.14.15.40). Catalysed by ferredoxin, 2Fe-2S: fdx (GNX18_00535).
* 3-Oxoadipyl-CoA => Succinyl-CoA + Acetyl-CoA. Succinyl-CoA + Acetyl-CoA <=> CoA + 3-Oxoadipyl-CoA (R00829, EC 2.3.1.16). Catalysed by acetyl-CoA acyltransferase: GNX18_07110.
* 4-Hydroxybenzoyl-CoA => 4-Hydroxybenzoate. 4-Hydroxybenzoyl-CoA + H2O <=> 4-Hydroxybenzoate + CoA (R01301, EC 3.1.2.23). Catalysed by 4-hydroxybenzoyl-CoA thioesterase: ybgC (GNX18_18915).
* 3-Hydroxypimeloyl-CoA => 3-Oxopimeloyl-CoA. 3-Hydroxypimeloyl-CoA + NAD+ <=> 3-Oxopimeloyl-CoA + NADH + H+ (R05305, EC 1.1.1.35). Catalysed by 3-hydroxyacyl-CoA dehydrogenase / enoyl-CoA hydratase / 3-hydroxybutyryl-CoA epimerase / enoyl-CoA isomerase: fadB (GNX18_06350).
* 3-Oxopimeloyl-CoA => Glutaryl-CoA. 3-Oxopimeloyl-CoA + CoA <=> Glutaryl-CoA + Acetyl-CoA (R05586, EC 2.3.1.16). Catalysed by acetyl-CoA acyltransferase: GNX18_07110.
* Crotonoyl-CoA => (S)-3-Hydroxybutanoyl-CoA. (S)-3-Hydroxybutanoyl-CoA <=> Crotonoyl-CoA + H2O (R03026, EC 4.2.1.17). Catalysed by 3-hydroxyacyl-CoA dehydrogenase / enoyl-CoA hydratase / 3-hydroxybutyryl-CoA epimerase / enoyl-CoA isomerase: fadB.
* Acetoacetyl-CoA => Acetyl-CoA. 2 Acetyl-CoA <=> CoA + Acetoacetyl-CoA (R00238, EC 2.3.1.16). Catalysed by acetyl-CoA acyltransferase: GNX18_07110.
